Pathway: Microbial metabolism in diverse environments - Owariibacterium komagatae
KEGG pathway oko01120
Organism: Owariibacterium komagatae (Prokaryotes > Bacteria > Clostridia > Owariibacterium)
Genes are placed on KEGG's reference pathway by orthology. The organism may not use every step.
Only part of this genome's gene assignments is listed here.
Class: Pathway map

Pentose phosphate pathway, non-oxidative phase, fructose-6P => ribose-5P (module M00007, complete in this genome):
1) D-Fructose 6-phosphate + D-Glyceraldehyde 3-phosphate <=> D-Erythrose 4-phosphate + D-Xylulose 5-phosphate (R01067, EC 2.2.1.1). Catalysed by transketolase: Ruko_34700, Ruko_34710.
2) D-Erythrose 4-phosphate + D-Fructose 6-phosphate <=> Sedoheptulose 7-phosphate + D-Glyceraldehyde 3-phosphate. Sedoheptulose 7-phosphate + D-Glyceraldehyde 3-phosphate <=> D-Erythrose 4-phosphate + D-Fructose 6-phosphate (R08575, EC 2.2.1.2). Catalysed by transaldolase: fsa (Ruko_04230).
3) Sedoheptulose 7-phosphate + D-Glyceraldehyde 3-phosphate <=> D-Ribose 5-phosphate + D-Xylulose 5-phosphate (R01641, EC 2.2.1.1). Catalysed by transketolase: Ruko_34700, Ruko_34710.
4) D-Xylulose 5-phosphate <=> D-Ribulose 5-phosphate. D-Ribulose 5-phosphate <=> D-Xylulose 5-phosphate (R01529, EC 5.1.3.1). Catalysed by ribulose-phosphate 3-epimerase: rpe_1 (Ruko_13280), rpe_2 (Ruko_16000), rpe_3 (Ruko_24420).
5) D-Ribulose 5-phosphate <=> D-Ribose 5-phosphate. D-Ribose 5-phosphate <=> D-Ribulose 5-phosphate (R01056, EC 5.3.1.6). Catalysed by ribose 5-phosphate isomerase B: rpiB_1 (Ruko_13320), rpiB_2 (Ruko_26170), rpiB_3 (Ruko_30350).

Reductive pentose phosphate cycle (Calvin cycle) (module M00165, partly present):
1) CO2 + D-Ribulose 1,5-bisphosphate <=> 3-Phospho-D-glycerate. Reaction R00024.
2) 3-Phospho-D-glycerate <=> 3-Phospho-D-glyceroyl phosphate. Reaction R01512.
3) 3-Phospho-D-glyceroyl phosphate <=> D-Glyceraldehyde 3-phosphate. D-Glyceraldehyde 3-phosphate + Orthophosphate + NAD+ <=> 3-Phospho-D-glyceroyl phosphate + NADH + H+ (R01061, EC 1.2.1.12). Catalysed by glyceraldehyde 3-phosphate dehydrogenase (phosphorylating): gap (Ruko_33600).
4) D-Glyceraldehyde 3-phosphate <=> Glycerone phosphate. Reaction R01015.
5) D-Glyceraldehyde 3-phosphate + Glycerone phosphate <=> D-Fructose 1,6-bisphosphate. D-Fructose 1,6-bisphosphate <=> Glycerone phosphate + D-Glyceraldehyde 3-phosphate (R01068, EC 4.1.2.13). Catalysed by fructose-bisphosphate aldolase, class II: fba (Ruko_26460).
6) D-Fructose 1,6-bisphosphate <=> D-Fructose 6-phosphate. Reaction R00762.
7) D-Fructose 6-phosphate + D-Glyceraldehyde 3-phosphate <=> D-Erythrose 4-phosphate + D-Xylulose 5-phosphate. Reaction R01067 (Ruko_34700, Ruko_34710), as in step 1 of module M00007.
8) D-Erythrose 4-phosphate + Glycerone phosphate <=> Sedoheptulose 1,7-bisphosphate. Sedoheptulose 1,7-bisphosphate <=> Glycerone phosphate + D-Erythrose 4-phosphate (R01829, EC 4.1.2.13). Catalysed by fructose-bisphosphate aldolase, class II: fba.
9) From the product of step 7: D-Erythrose 4-phosphate + D-Fructose 6-phosphate <=> Sedoheptulose 7-phosphate + D-Glyceraldehyde 3-phosphate. Reaction R08575 (fsa), as in step 2 of module M00007.
10) From the product of step 8: Sedoheptulose 1,7-bisphosphate <=> Sedoheptulose 7-phosphate. Reaction R01845.
11) Sedoheptulose 7-phosphate + D-Glyceraldehyde 3-phosphate <=> D-Ribose 5-phosphate + D-Xylulose 5-phosphate. Reaction R01641 (Ruko_34700, Ruko_34710), as in step 3 of module M00007.
12) D-Ribose 5-phosphate <=> D-Ribulose 5-phosphate. Reaction R01056 (rpiB_1, rpiB_2, rpiB_3), as in step 5 of module M00007.
13) From the product of step 11: D-Xylulose 5-phosphate <=> D-Ribulose 5-phosphate. Reaction R01529 (rpe_1, rpe_2, rpe_3), as in step 4 of module M00007.
14) D-Ribulose 5-phosphate <=> D-Ribulose 1,5-bisphosphate. Reaction R01523.

Further reactions:
Acetaldehyde <=> Acetyl-CoA. Acetaldehyde + CoA + NAD+ <=> Acetyl-CoA + NADH + H+ (R00228, EC 1.2.1.10). Catalysed by acetaldehyde dehydrogenase / alcohol dehydrogenase: adhE (Ruko_17840).
Acetyl-CoA <=> Pyruvate. 2 Reduced ferredoxin + Acetyl-CoA + CO2 + 2 H+ <=> 2 Oxidized ferredoxin + Pyruvate + CoA (R01196, EC 1.2.7.1). Catalysed by pyruvate-ferredoxin/flavodoxin oxidoreductase: nifJ (Ruko_20320).
Acetyl-CoA <=> Pyruvate. Pyruvate + CoA + Oxidized flavodoxin <=> Acetyl-CoA + CO2 + Reduced flavodoxin (R10866, EC 1.2.8.1). Catalysed by pyruvate-ferredoxin/flavodoxin oxidoreductase: nifJ.
Pyruvate <=> Phosphoenolpyruvate. ATP + Pyruvate + Orthophosphate <=> AMP + Phosphoenolpyruvate + Diphosphate (R00206, EC 2.7.9.1). Catalysed by pyruvate, orthophosphate dikinase: ppdK (Ruko_17220).
Oxaloacetate + Acetyl-CoA <=> Citrate. Citrate + CoA <=> Acetyl-CoA + H2O + Oxaloacetate (R00351, EC 2.3.3.5). Catalysed by 2-methylcitrate synthase: Ruko_33200.
2-Oxoglutarate <=> L-Glutamate. L-Glutamate + NADP+ + H2O <=> 2-Oxoglutarate + Ammonia + NADPH + H+ (R00248, EC 1.4.1.4). Catalysed by glutamate dehydrogenase (NADP+): gdhA (Ruko_04780).
Glycine <=> L-Serine. 5,10-Methylenetetrahydrofolate + Glycine + H2O <=> Tetrahydrofolate + L-Serine (R00945, EC 2.1.2.1). Catalysed by glycine hydroxymethyltransferase: glyA (Ruko_10310).
Formate + Tetrahydrofolate <=> 10-Formyltetrahydrofolate. Tetrahydrofolate + Formate + ATP <=> ADP + Orthophosphate + 10-Formyltetrahydrofolate (R00943, EC 6.3.4.3). Catalysed by formate--tetrahydrofolate ligase: Ruko_15930.
10-Formyltetrahydrofolate <=> 5,10-Methenyltetrahydrofolate. 5,10-Methenyltetrahydrofolate + H2O <=> 10-Formyltetrahydrofolate + H+ (R01655, EC 3.5.4.9). Catalysed by methylenetetrahydrofolate dehydrogenase (NADP+) / methenyltetrahydrofolate cyclohydrolase: folD (Ruko_07330).
5,10-Methenyltetrahydrofolate <=> 5,10-Methylenetetrahydrofolate. 5,10-Methylenetetrahydrofolate + NADP+ <=> 5,10-Methenyltetrahydrofolate + NADPH (R01220, EC 1.5.1.5). Catalysed by methylenetetrahydrofolate dehydrogenase (NADP+) / methenyltetrahydrofolate cyclohydrolase: folD.
5,10-Methylenetetrahydrofolate <=> 5-Methyltetrahydrofolate. 5-Methyltetrahydrofolate + NAD+ <=> 5,10-Methylenetetrahydrofolate + NADH + H+ (R07168, EC 1.5.1.54). Catalysed by methylenetetrahydrofolate reductase (NADH): metF (Ruko_05470).
4-Phospho-L-aspartate <=> L-Aspartate 4-semialdehyde. L-Aspartate 4-semialdehyde + Orthophosphate + NADP+ <=> 4-Phospho-L-aspartate + NADPH + H+ (R02291, EC 1.2.1.11). Catalysed by aspartate-semialdehyde dehydrogenase: asd (Ruko_03100).
D-Galacturonate <=> D-Tagaturonate (R01983, EC 5.3.1.12). Catalysed by glucuronate isomerase: uxaC (Ruko_24060).
D-Fructose 6-phosphate <=> D-Fructose 1,6-bisphosphate. ATP + D-Fructose 6-phosphate <=> ADP + D-Fructose 1,6-bisphosphate (R00756, EC 2.7.1.11). Catalysed by 6-phosphofructokinase 1: pfkA (Ruko_03370).
Acetaldehyde <=> Acetate. Acetaldehyde + NAD+ + H2O <=> Acetate + NADH + H+ (R00710, EC 1.2.1.3). Catalysed by aldehyde dehydrogenase (NAD+): Ruko_31430.
Ethylene glycol <=> Glycolaldehyde. Ethylene glycol + NAD+ <=> Glycolaldehyde + NADH + H+ (R01781, EC 1.1.1.77). Catalysed by lactaldehyde reductase: fucO_2 (Ruko_23800).
Pyruvate <=> Phosphoenolpyruvate. ATP + Pyruvate <=> ADP + Phosphoenolpyruvate (R00200, EC 2.7.1.40). Catalysed by pyruvate kinase: pyk (Ruko_34820).
Pyruvate <=> Acetyl-CoA. Acetyl-CoA + Formate <=> CoA + Pyruvate (R00212, EC 2.3.1.54). Catalysed by formate C-acetyltransferase: pflB (Ruko_26370).
L-Glutamate <=> L-Glutamine. 2 L-Glutamate + 2 Oxidized ferredoxin <=> L-Glutamine + 2-Oxoglutarate + 2 Reduced ferredoxin + 2 H+ (R00021, EC 1.4.7.1). Catalysed by glutamate synthase (ferredoxin): gltB (Ruko_07780).
L-Glutamate <=> L-Glutamyl-tRNA(Glu). tRNA(Glu) + L-Glutamate + ATP <=> L-Glutamyl-tRNA(Glu) + Diphosphate + AMP (R05578, EC 6.1.1.17). Catalysed by glutamyl-tRNA synthetase: gluQRS (Ruko_16470), Ruko_20740.
Hydroxymethylbilane <=> Uroporphyrinogen III. Hydroxymethylbilane <=> Uroporphyrinogen III + H2O (R03165, EC 4.2.1.75). Catalysed by uroporphyrinogen III methyltransferase / synthase: cobA (Ruko_30780).
Uroporphyrinogen III <=> Precorrin 2. 2 S-Adenosyl-L-methionine + Uroporphyrinogen III <=> 2 S-Adenosyl-L-homocysteine + Precorrin 2 (R03194, EC 2.1.1.107). Catalysed by uroporphyrinogen III methyltransferase / synthase: cobA.
Isocitrate <=> 2-Oxoglutarate. Isocitrate + NAD+ <=> 2-Oxoglutarate + CO2 + NADH + H+ (R00709, EC 1.1.1.41). Catalysed by isocitrate dehydrogenase (NAD+): Ruko_04180.
3-Phospho-D-glycerate <=> 3-Phosphonooxypyruvate. 3-Phospho-D-glycerate + NAD+ <=> 3-Phosphonooxypyruvate + NADH + H+ (R01513, EC 1.1.1.95). Catalysed by D-3-phosphoglycerate dehydrogenase / 2-oxoglutarate reductase: Ruko_23380.
Glycerone phosphate <=> Methylglyoxal. Glycerone phosphate <=> Methylglyoxal + Orthophosphate (R01016, EC 4.2.3.3). Catalysed by methylglyoxal synthase: mgsA (Ruko_25260).
Glutaconyl-1-CoA <=> Crotonoyl-CoA. Glutaconyl-1-CoA <=> Crotonoyl-CoA + CO2 (R03028, EC 1.3.8.6, 7.2.4.5). Catalysed by carboxybiotin decarboxylase: Ruko_00560.
L-Serine <=> O-Acetyl-L-serine. L-Serine + Acetyl-CoA <=> O-Acetyl-L-serine + CoA (R00586, EC 2.3.1.30). Catalysed by serine O-acetyltransferase: cysE (Ruko_23160).
Hydrogen sulfide + O-Acetyl-L-serine <=> Acetate + L-Cysteine. O-Acetyl-L-serine + Hydrogen sulfide <=> L-Cysteine + Acetate (R00897, EC 2.5.1.47). Catalysed by cysteine synthase: cysK_1 (Ruko_07210), cysK_2 (Ruko_19790), cysK_3 (Ruko_32320).
L-Serine <=> 5,10-Methylenetetrahydromethanopterin. L-Serine + 5,6,7,8-Tetrahydromethanopterin <=> 5,10-Methylenetetrahydromethanopterin + Glycine + H2O (R09099, EC 2.1.2.1). Catalysed by glycine hydroxymethyltransferase: glyA.
2-Phospho-D-glycerate <=> 3-Phospho-D-glycerate (R01518, EC 5.4.2.12). Catalysed by 2,3-bisphosphoglycerate-independent phosphoglycerate mutase: gpmI (Ruko_25010).
D-Glucose 1-phosphate <=> UDP-glucose. UTP + D-Glucose 1-phosphate <=> Diphosphate + UDP-glucose (R00289, EC 2.7.7.9). Catalysed by UTP--glucose-1-phosphate uridylyltransferase: galU (Ruko_33250).
Ethanol <=> Acetaldehyde. Ethanol + NAD+ <=> Acetaldehyde + NADH + H+ (R00754, EC 1.1.1.1). Catalysed by acetaldehyde dehydrogenase / alcohol dehydrogenase: adhE.
D-Fructose 1-phosphate <=> Glycerone phosphate. D-Fructose 1-phosphate <=> Glycerone phosphate + D-Glyceraldehyde (R02568, EC 4.1.2.13). Catalysed by fructose-bisphosphate aldolase, class II: fba.
Butanal <=> Butanoyl-CoA. Butanal + CoA + NAD+ <=> Butanoyl-CoA + NADH + H+ (R01172, EC 1.2.1.10). Catalysed by acetaldehyde dehydrogenase / alcohol dehydrogenase: adhE.
D-Glucuronate <=> D-Fructuronate (R01482, EC 5.3.1.12). Catalysed by glucuronate isomerase: uxaC.
L-Homoserine <=> O-Phospho-L-homoserine. ATP + L-Homoserine <=> ADP + O-Phospho-L-homoserine (R01771, EC 2.7.1.39). Catalysed by homoserine kinase: thrB (Ruko_07390).
O-Phospho-L-homoserine <=> L-Threonine. O-Phospho-L-homoserine + H2O <=> L-Threonine + Orthophosphate (R01466, EC 4.2.3.1). Catalysed by threonine synthase: thrC (Ruko_01130).
L-Homoserine <=> O-Succinyl-L-homoserine. Succinyl-CoA + L-Homoserine <=> CoA + O-Succinyl-L-homoserine (R01777, EC 2.3.1.46). Catalysed by homoserine O-succinyltransferase/O-acetyltransferase: metA (Ruko_24260).
L-Rhamnose <=> L-Rhamnulose (R02437, EC 5.3.1.14). Catalysed by L-rhamnose isomerase: rhaA (Ruko_32100).
L-Rhamnulose <=> L-Rhamnulose 1-phosphate. ATP + L-Rhamnulose <=> ADP + L-Rhamnulose 1-phosphate (R03014, EC 2.7.1.5). Catalysed by rhamnulokinase: rhaB (Ruko_32090).
L-Rhamnulose 1-phosphate <=> (S)-Lactaldehyde + Glycerone phosphate. L-Rhamnulose 1-phosphate <=> Glycerone phosphate + (S)-Lactaldehyde (R02263, EC 4.1.2.19). Catalysed by rhamnulose-1-phosphate aldolase: rhaD (Ruko_32110).
LL-2,6-Diaminoheptanedioate <=> meso-2,6-Diaminoheptanedioate (R02735, EC 5.1.1.7). Catalysed by diaminopimelate epimerase: dapF (Ruko_24950).
D-Fructose <=> D-Fructose 1-phosphate. Protein N(pi)-phospho-L-histidine + D-Fructose <=> Protein histidine + D-Fructose 1-phosphate (R03232, EC 2.7.1.202). Catalysed by fructose PTS system EIIBC or EIIC component: Ruko_06600.
D-Allose <=> D-Allose 6-phosphate. ATP + D-Allose <=> ADP + D-Allose 6-phosphate (R03576, EC 2.7.1.55). Catalysed by allose kinase: alsK (Ruko_30360).
D-Allose 6-phosphate <=> D-Allulose 6-phosphate (R09030, EC 5.3.1.6). Catalysed by ribose 5-phosphate isomerase B: rpiB_1, rpiB_2, rpiB_3.
D-Allulose 6-phosphate <=> D-Fructose 6-phosphate (R09031, EC 5.1.3.-). Catalysed by D-allulose-6-phosphate 3-epimerase: alsE (Ruko_30370).
O-Phospho-L-serine <=> 3-Phosphonooxypyruvate. O-Phospho-L-serine + 2-Oxoglutarate <=> 3-Phosphonooxypyruvate + L-Glutamate (R04173, EC 2.6.1.52). Catalysed by phosphoserine aminotransferase: serC (Ruko_27970).
2,3,4,5-Tetrahydrodipicolinate <=> (2S,4S)-4-Hydroxy-2,3,4,5-tetrahydrodipicolinate. 2,3,4,5-Tetrahydrodipicolinate + NAD+ + H2O <=> (2S,4S)-4-Hydroxy-2,3,4,5-tetrahydrodipicolinate + NADH + H+ (R04198, EC 1.17.1.8). Catalysed by 4-hydroxy-tetrahydrodipicolinate reductase: dapB (Ruko_03120).
2,3,4,5-Tetrahydrodipicolinate <=> (2S,4S)-4-Hydroxy-2,3,4,5-tetrahydrodipicolinate. 2,3,4,5-Tetrahydrodipicolinate + NADP+ + H2O <=> (2S,4S)-4-Hydroxy-2,3,4,5-tetrahydrodipicolinate + NADPH + H+ (R04199, EC 1.17.1.8). Catalysed by 4-hydroxy-tetrahydrodipicolinate reductase: dapB.
Chloroacetaldehyde <=> Chloroacetic acid. Chloroacetaldehyde + NAD+ + H2O <=> Chloroacetic acid + NADH + H+ (R05286, EC 1.2.1.3). Catalysed by aldehyde dehydrogenase (NAD+): Ruko_31430.
Chloroacetic acid <=> Glycolate. Chloroacetic acid + H2O <=> Glycolate + Hydrochloric acid (R05287, EC 3.8.1.2). Catalysed by 2-haloacid dehalogenase: Ruko_14900, Ruko_34980.
trans-3-Chloro-2-propene-1-ol <=> trans-3-Chloroallyl aldehyde. trans-3-Chloro-2-propene-1-ol + NAD+ <=> trans-3-Chloroallyl aldehyde + NADH + H+ (R05233, EC 1.1.1.1). Catalysed by acetaldehyde dehydrogenase / alcohol dehydrogenase: adhE.
trans-3-Chloroallyl aldehyde <=> trans-3-Chloroacrylic acid. trans-3-Chloroallyl aldehyde + H2O <=> trans-3-Chloroacrylic acid + 2 H+ (R05237, EC 1.2.1.3). Catalysed by aldehyde dehydrogenase (NAD+): Ruko_31430.
cis-3-Chloro-2-propene-1-ol <=> cis-3-Chloroallyl aldehyde. cis-3-Chloro-2-propene-1-ol + NAD+ <=> cis-3-Chloroallyl aldehyde + NADH + H+ (R05234, EC 1.1.1.1). Catalysed by acetaldehyde dehydrogenase / alcohol dehydrogenase: adhE.
cis-3-Chloroallyl aldehyde <=> cis-3-Chloroacrylic acid. cis-3-Chloroallyl aldehyde + H2O <=> cis-3-Chloroacrylic acid + 2 H+ (R05238, EC 1.2.1.3). Catalysed by aldehyde dehydrogenase (NAD+): Ruko_31430.
1-Hydroxymethylnaphthalene <=> 1-Naphthaldehyde. 1-Hydroxymethylnaphthalene + NAD+ <=> 1-Naphthaldehyde + NADH + H+ (R06917, EC 1.1.1.1). Catalysed by acetaldehyde dehydrogenase / alcohol dehydrogenase: adhE.
(2-Naphthyl)methanol <=> 2-Naphthaldehyde. (2-Naphthyl)methanol + NAD+ <=> 2-Naphthaldehyde + NADH + H+ (R06927, EC 1.1.1.1). Catalysed by acetaldehyde dehydrogenase / alcohol dehydrogenase: adhE.

Modules complete in this genome:
Pentose phosphate pathway, non-oxidative phase, fructose-6P => ribose-5P (M00007)
